Purine metabolism in an organism or community that the file does not name
Subsystem of bin7.mdl (vicru93/Community-scale-metabolic-modelling-in-AD), a genome-scale metabolic model of an organism or community that the file does not name. It holds 24 reactions and 13 genes.
The model file names no subsystems; reactions are grouped by the subsystem or pathway that their identifiers have in BiGG, VMH, KEGG or MetaCyc, so a group may be only a fragment of its pathway.

reaction | equation | compartment | EC | gene rule | PMID
ATP:AMP phosphotransferase | ATP + AMP + H+ ⇌ 2 ADP | cytosol | 2.7.4.3 | bin7_SPAdes_re-assembly_contigs.fa_assembly.RAST.CDS.138 and bin7_SPAdes_re-assembly_contigs.fa_assembly.RAST.CDS.138_mRNA | -
2'-Deoxyguanosine 5'-triphosphate:oxydized-thioredoxin 2'-oxidoreductase | GTP + trdrd → H2O + dGTP + trdox | cytosol | 1.17.4.2 | bin7_SPAdes_re-assembly_contigs.fa_assembly.RAST.CDS.215 and bin7_SPAdes_re-assembly_contigs.fa_assembly.RAST.CDS.697_mRNA and bin7_SPAdes_re-assembly_contigs.fa_assembly.RAST.CDS.333_mRNA and bin7_SPAdes_re-assembly_contigs.fa_assembly.RAST.CDS.215_mRNA and bin7_SPAdes_re-assembly_contigs.fa_assembly.RAST.CDS.333 and bin7_SPAdes_re-assembly_contigs.fa_assembly.RAST.CDS.697 | -
dGTP:pyruvate 2-O-phosphotransferase | Pyruvate + dGTP ⇌ Phosphoenolpyruvate + H+ + dGDP | cytosol | 2.7.1.40 | bin7_SPAdes_re-assembly_contigs.fa_assembly.RAST.CDS.277 and bin7_SPAdes_re-assembly_contigs.fa_assembly.RAST.CDS.277_mRNA | -
dATP:pyruvate 2-O-phosphotransferase | Pyruvate + dATP ⇌ Phosphoenolpyruvate + H+ + dADP | cytosol | 2.7.1.40 | bin7_SPAdes_re-assembly_contigs.fa_assembly.RAST.CDS.277 and bin7_SPAdes_re-assembly_contigs.fa_assembly.RAST.CDS.277_mRNA | -
ATP:dAMP phosphotransferase | ATP + H+ + dAMP ⇌ ADP + dADP | cytosol | 2.7.4.11, 2.7.4.3 | bin7_SPAdes_re-assembly_contigs.fa_assembly.RAST.CDS.138 and bin7_SPAdes_re-assembly_contigs.fa_assembly.RAST.CDS.138_mRNA | -
ATP:dADP phosphotransferase | ATP + dADP ⇌ ADP + dATP | cytosol | 2.7.4.6 | bin7_SPAdes_re-assembly_contigs.fa_assembly.RAST.CDS.661 and bin7_SPAdes_re-assembly_contigs.fa_assembly.RAST.CDS.661_mRNA | -
ATP:dGDP phosphotransferase | ATP + dGDP ⇌ ADP + dGTP | cytosol | 2.7.4.6 | bin7_SPAdes_re-assembly_contigs.fa_assembly.RAST.CDS.661 and bin7_SPAdes_re-assembly_contigs.fa_assembly.RAST.CDS.661_mRNA | -
ATP:GDP phosphotransferase | ATP + GDP ⇌ ADP + GTP | cytosol | 2.7.4.6 | bin7_SPAdes_re-assembly_contigs.fa_assembly.RAST.CDS.661 and bin7_SPAdes_re-assembly_contigs.fa_assembly.RAST.CDS.661_mRNA | -
ATP:IDP phosphotransferase | ATP + IDP ⇌ ADP + ITP | cytosol | 2.7.4.6 | bin7_SPAdes_re-assembly_contigs.fa_assembly.RAST.CDS.661 and bin7_SPAdes_re-assembly_contigs.fa_assembly.RAST.CDS.661_mRNA | -
GTP:pyruvate 2-O-phosphotransferase | Pyruvate + GTP → GDP + Phosphoenolpyruvate + H+ | cytosol | 2.7.1.40 | bin7_SPAdes_re-assembly_contigs.fa_assembly.RAST.CDS.277 and bin7_SPAdes_re-assembly_contigs.fa_assembly.RAST.CDS.277_mRNA | -
2'-Deoxyguanosine 5'-diphosphate:oxidized-thioredoxin 2'-oxidoreductase | GDP + trdrd → H2O + dGDP + trdox | cytosol | 1.17.4.1 | bin7_SPAdes_re-assembly_contigs.fa_assembly.RAST.CDS.701 | -
ATP:dIDP phosphotransferase | ATP + dIDP ⇌ ADP + dITP | cytosol | 2.7.4.6 | bin7_SPAdes_re-assembly_contigs.fa_assembly.RAST.CDS.661 and bin7_SPAdes_re-assembly_contigs.fa_assembly.RAST.CDS.661_mRNA | -
2'-Deoxyadenosine 5'-triphosphate:oxydized-thioredoxin 2'-oxidoreductase | ATP + trdrd → H2O + dATP + trdox | cytosol | 1.17.4.2 | bin7_SPAdes_re-assembly_contigs.fa_assembly.RAST.CDS.215 and bin7_SPAdes_re-assembly_contigs.fa_assembly.RAST.CDS.697_mRNA and bin7_SPAdes_re-assembly_contigs.fa_assembly.RAST.CDS.333_mRNA and bin7_SPAdes_re-assembly_contigs.fa_assembly.RAST.CDS.215_mRNA and bin7_SPAdes_re-assembly_contigs.fa_assembly.RAST.CDS.333 and bin7_SPAdes_re-assembly_contigs.fa_assembly.RAST.CDS.697 | -
rxn04457 | 5-Hydroxy-2-oxo-4-ureido-2,5-dihydro-1H-imidazole-5-carboxylate → CO2 + (R)-Allantoin | cytosol | - | - | -
ATP hydrolysis | ATP + H2O → ADP + Phosphate + H+ | cytosol | 3.6.3.37, 3.6.3.49, 3.6.3.3, 3.6.3.9, 3.6.4.4, 3.6.3.17, 3.6.1.5, 3.6.3.30, 3.6.3.31, 3.6.3.34, 3.6.4.2, 3.6.3.21, 3.6.3.22, 3.6.3.5, 3.6.4.5, 3.6.3.10, 3.6.3.52, 3.6.4.12, 3.6.4.6, 3.6.3.33, 3.6.3.29, 3.6.3.43, 3.6.3.46, 3.6.1.15, 3.6.3.25, 3.6.3.38, 3.6.3.51, 3.6.3.54, 3.6.3.48, 3.6.3.11, 3.6.3.55, 3.6.3.39, 3.6.3.4, 3.6.3.36, 3.6.3.50, 3.6.3.8, 3.6.3.19, 3.6.4.3, 3.6.3.28, 3.6.3.7, 3.6.4.8, 3.6.3.44, 3.6.4.1, 3.6.1.8, 3.6.3.35, 3.6.3.53, 3.6.4.10, 3.6.3.20, 3.6.4.7, 3.6.4.9, 3.6.3.26, 3.6.1.3, 3.6.3.24, 3.6.3.42, 3.6.3.16, 3.6.4.13, 3.6.3.12, 3.6.3.47, 3.6.3.23, 3.6.3.15, 3.6.3.41, 3.6.4.11, 3.6.3.14, 3.6.3.27, 3.6.3.18, 3.6.3.2, 3.6.3.6, 3.6.3.40, 3.6.3.32, 3.6.3.1 | - | -
3'-phosphoadenylyl-sulfate sulfohydrolase | Adenosine 3-5-bisphosphate + Sulfate + 2 H+ → H2O + 3-phosphoadenylylsulfate | cytosol | 3.6.2.2, 3.6.1.9 | - | -
AMP phosphoribohydrolase | H2O + AMP → ribose-5-phosphate + Adenine | cytosol | 3.2.2.4 | - | -
Adenine aminohydrolase | Adenine + H2O + H+ → NH3 + HYXN | cytosol | 3.5.4.2 | - | -
hypoxanthine:NAD+ oxidoreductase | HYXN + H2O + NAD → XAN + NADH + H+ | cytosol | 1.17.1.4 | - | -
Xanthosine ribohydrolase | D-Ribose + XAN → H2O + Xanthosine | cytosol | 3.2.2.8, 3.2.2.1 | - | -
ATP:guanosine 5'-phosphotransferase | ATP + Guanosine → ADP + H+ + GMP | cytosol | 2.7.1.73 | - | -
5-formaminoimidazole-4-carboxamide-1-beta-D-ribofuranosyl 5'-monophosphate synthetase | ATP + Formate + AICAR → ADP + Phosphate + FAICAR | cytosol | 6.3.4.-, 6.3.4.23 | - | -
IMP 1,2-hydrolase (decyclizing) | FAICAR → IMP + H2O | cytosol | 2.1.2.3, 3.5.4.10 | - | -
5'-Inosinate phosphoribohydrolase | H2O + IMP → ribose-5-phosphate + HYXN | cytosol | 3.2.2.12 | - | -

Genes: bin7_SPAdes_re-assembly_contigs.fa_assembly.RAST.CDS.138, bin7_SPAdes_re-assembly_contigs.fa_assembly.RAST.CDS.138_mRNA, bin7_SPAdes_re-assembly_contigs.fa_assembly.RAST.CDS.277, bin7_SPAdes_re-assembly_contigs.fa_assembly.RAST.CDS.277_mRNA, bin7_SPAdes_re-assembly_contigs.fa_assembly.RAST.CDS.215, bin7_SPAdes_re-assembly_contigs.fa_assembly.RAST.CDS.697_mRNA, bin7_SPAdes_re-assembly_contigs.fa_assembly.RAST.CDS.333_mRNA, bin7_SPAdes_re-assembly_contigs.fa_assembly.RAST.CDS.215_mRNA, bin7_SPAdes_re-assembly_contigs.fa_assembly.RAST.CDS.333, bin7_SPAdes_re-assembly_contigs.fa_assembly.RAST.CDS.697, bin7_SPAdes_re-assembly_contigs.fa_assembly.RAST.CDS.661, bin7_SPAdes_re-assembly_contigs.fa_assembly.RAST.CDS.661_mRNA, bin7_SPAdes_re-assembly_contigs.fa_assembly.RAST.CDS.701